output_orthofinder_from_CFT073 (PaulineGHG/aucomana): pentose phosphate pathway (non-oxidative branch)
Organism: an organism or community that the file does not name
5 reactions and 8 genes.

reaction | equation | compartment | EC | gene rule | PMID
1TRANSKETO-RXN: Transketolase 1 | D-sedoheptulose 7-phosphate + D-glyceraldehyde 3-phosphate <-> D-ribose 5-phosphate + D-xylulose 5-phosphate | cytosol | - | (UTI89_C4400) or (UTI89_C3323) or (UTI89_C2789) | -
RIB5PISOM-RXN: Ribose 5-phosphate isomerase A | D-ribose 5-phosphate <-> D-ribulose 5-phosphate | cytosol | - | (UTI89_C3300) or (UTI89_C4685) | -
RIBULP3EPIM-RXN: Ribulose-phosphate 3-epimerase | D-ribulose 5-phosphate <-> D-xylulose 5-phosphate | cytosol | - | UTI89_C3884 | -
2TRANSKETO-RXN: Transketolase 1 | D-erythrose 4-phosphate + D-xylulose 5-phosphate <-> β-D-fructofuranose 6-phosphate + D-glyceraldehyde 3-phosphate | cytosol | - | (UTI89_C4400) or (UTI89_C3323) or (UTI89_C2789) | -
TRANSALDOL-RXN: Transaldolase B | D-sedoheptulose 7-phosphate + D-glyceraldehyde 3-phosphate <-> β-D-fructofuranose 6-phosphate + D-erythrose 4-phosphate | cytosol | - | (UTI89_C0009) or (UTI89_C2788) | -

Genes: UTI89_C4400, UTI89_C3323, UTI89_C2789, UTI89_C3300, UTI89_C4685, UTI89_C3884, UTI89_C0009, UTI89_C2788